One subsystem of universal_model_io (krotlkpt/D_glgC_FBA), a genome-scale metabolic model of an organism or community that the file does not name: 130 reactions (part 2 of 2).
The model file names no subsystems; reactions are grouped by the subsystem or pathway that their identifiers have in BiGG, VMH, KEGG or MetaCyc, so a group may be only a fragment of its pathway.

reaction | equation | compartment | EC | gene rule | PMID
Omega-3 desaturase (18:2(9Z,12Z)/18:4(6Z,9Z,12Z,15Z))(PC sn-2) | 2 Ferricytochrome b5 + 2 Nicotinamide adenine dinucleotide - reduced + O2 + Phosphatidylcholine(18:2(9Z,12Z)/18:3(6Z,9Z,12Z)) => 2 Ferrocytochrome b5 + 2 H2O + 2 Nicotinamide adenine dinucleotide + Phosphatidylcholine(18:2(9Z,12Z)/18:4(6Z,9Z,12Z,15Z)) | cytosol | - | - | -
Phospholipase A2 (18:2(9Z,12Z)/18:4(6Z,9Z,12Z,15Z)) (phosphatidylcholine) | H2O + Phosphatidylcholine(18:2(9Z,12Z)/18:4(6Z,9Z,12Z,15Z)) => 1-18:2(9Z,12Z)-2-lysophosphatidylcholine + H+ + Stearidonic acid C18:4, n-3 | cytosol | - | - | -
2-lysophosphatidylcholine O-acyl transferase (18:2(9Z,12Z)/20:4(8Z,11Z,14Z,17Z)) | 1-18:2(9Z,12Z)-2-lysophosphatidylcholine + (8Z,11Z,14Z,17Z)-eicosatetraenoyl-CoA => Coenzyme A + Phosphatidylcholine(18:2(9Z,12Z)/20:4(8Z,11Z,14Z,17Z)) | cytosol | - | - | -
Delta 5 desaturase (18:2(9Z,12Z)/20:5(5z,8Z,11Z,14Z,17Z))(PC sn-2) | 2 Ferricytochrome b5 + 2 Nicotinamide adenine dinucleotide - reduced + O2 + Phosphatidylcholine(18:2(9Z,12Z)/20:4(8Z,11Z,14Z,17Z)) => 2 Ferrocytochrome b5 + 2 H2O + 2 Nicotinamide adenine dinucleotide + Phosphatidylcholine(18:2(9Z,12Z)/20:5(5Z,8Z,11Z,14Z,17Z)) | cytosol | - | - | -
2-lysophosphatidylcholine O-acyl transferase (18:2(9Z,12Z)/22:5(7Z,10Z,13Z,16Z,19Z)) | 1-18:2(9Z,12Z)-2-lysophosphatidylcholine + (7Z,10Z,13Z,16Z,19Z)-docosapentaenoyl-CoA => Coenzyme A + Phosphatidylcholine(18:2(9Z,12Z)/22:5(7Z,10Z,13Z,16Z,19Z)) | cytosol | - | - | -
Delta 4 desaturase (18:2(9Z,12Z)/22:6(4Z,7Z,10Z,13Z,16Z,19Z))(PC sn-2) | 2 Ferricytochrome b5 + 2 Nicotinamide adenine dinucleotide - reduced + O2 + Phosphatidylcholine(18:2(9Z,12Z)/22:5(7Z,10Z,13Z,16Z,19Z)) => 2 Ferrocytochrome b5 + 2 H2O + 2 Nicotinamide adenine dinucleotide + Phosphatidylcholine(18:2(9Z,12Z)/22:6(4Z,7Z,10Z,13Z,16Z,19Z)) | cytosol | - | - | -
2-lysophosphatidylcholine O-acyl transferase (18:2(9Z,12Z)/20:3(8Z,11Z,14Z)) | 1-18:2(9Z,12Z)-2-lysophosphatidylcholine + Dihomo-gamma-linolenyl coenzyme A => Coenzyme A + Phosphatidylcholine(18:2(9Z,12Z)/20:3(8Z,11Z,14Z)) | cytosol | - | - | -
Omega-3 desaturase (18:2(9Z,12Z)/20:4(8Z,11Z,14Z,17Z))(PC sn-2) | 2 Ferricytochrome b5 + 2 Nicotinamide adenine dinucleotide - reduced + O2 + Phosphatidylcholine(18:2(9Z,12Z)/20:3(8Z,11Z,14Z)) => 2 Ferrocytochrome b5 + 2 H2O + 2 Nicotinamide adenine dinucleotide + Phosphatidylcholine(18:2(9Z,12Z)/20:4(8Z,11Z,14Z,17Z)) | cytosol | - | - | -
Phospholipase A2 (18:2(9Z,12Z)/18:3(6Z,9Z,12Z)) (phosphatidylcholine) | H2O + Phosphatidylcholine(18:2(9Z,12Z)/18:3(6Z,9Z,12Z)) => 1-18:2(9Z,12Z)-2-lysophosphatidylcholine + H+ + Gamma-linolenic acid | cytosol | - | - | -
Delta-6 desaturase (18:1(9Z)/18:3(6Z,9Z,12Z))(PC sn-2) | 2 Ferricytochrome b5 + 2 Nicotinamide adenine dinucleotide - reduced + O2 + Phosphatidylcholine(18:1(9Z)/18:2(9Z,12Z)) => 2 Ferrocytochrome b5 + 2 H2O + 2 Nicotinamide adenine dinucleotide + Phosphatidylcholine(18:1(9Z)/18:3(6Z,9Z,12Z)) | cytosol | - | - | -
Omega-3 desaturase (18:1(9Z)/18:4(6Z,9Z,12Z,15Z))(PC sn-2) | 2 Ferricytochrome b5 + 2 Nicotinamide adenine dinucleotide - reduced + O2 + Phosphatidylcholine(18:1(9Z)/18:3(6Z,9Z,12Z)) => 2 Ferrocytochrome b5 + 2 H2O + 2 Nicotinamide adenine dinucleotide + Phosphatidylcholine(18:1(9Z)/18:4(6Z,9Z,12Z,15Z)) | cytosol | - | - | -
Phospholipase A2 (18:1(9Z)/18:4(6Z,9Z,12Z,15Z)) (phosphatidylcholine) | H2O + Phosphatidylcholine(18:1(9Z)/18:4(6Z,9Z,12Z,15Z)) => 1-18:1(9Z)-2-lysophosphatidylcholine + H+ + Stearidonic acid C18:4, n-3 | cytosol | - | - | -
2-lysophosphatidylcholine O-acyl transferase (18:1(9Z)/20:4(8Z,11Z,14Z,17Z)) | 1-18:1(9Z)-2-lysophosphatidylcholine + (8Z,11Z,14Z,17Z)-eicosatetraenoyl-CoA => Coenzyme A + Phosphatidylcholine(18:1(9Z)/20:4(8Z,11Z,14Z,17Z)) | cytosol | - | - | -
Delta 5 desaturase (18:1(9Z)/20:5(5z,8Z,11Z,14Z,17Z))(PC sn-2) | 2 Ferricytochrome b5 + 2 Nicotinamide adenine dinucleotide - reduced + O2 + Phosphatidylcholine(18:1(9Z)/20:4(8Z,11Z,14Z,17Z)) => 2 Ferrocytochrome b5 + 2 H2O + 2 Nicotinamide adenine dinucleotide + Phosphatidylcholine(18:1(9Z)/20:5(5Z,8Z,11Z,14Z,17Z)) | cytosol | - | - | -
Omega-6 desaturase (18:2(9Z,12Z)/20:5(5Z,8Z,11Z,14Z,17Z)) (PC sn-1) | 2 Ferricytochrome b5 + 2 Nicotinamide adenine dinucleotide - reduced + O2 + Phosphatidylcholine(18:1(9Z)/20:5(5Z,8Z,11Z,14Z,17Z)) => 2 Ferrocytochrome b5 + 2 H2O + 2 Nicotinamide adenine dinucleotide + Phosphatidylcholine(18:2(9Z,12Z)/20:5(5Z,8Z,11Z,14Z,17Z)) | cytosol | - | - | -
2-lysophosphatidylcholine O-acyl transferase (18:1(9Z)/20:3(8Z,11Z,14Z)) | 1-18:1(9Z)-2-lysophosphatidylcholine + Dihomo-gamma-linolenyl coenzyme A => Coenzyme A + Phosphatidylcholine(18:1(9Z)/20:3(8Z,11Z,14Z)) | cytosol | - | - | -
Omega-3 desaturase (18:1(9Z)/20:4(8Z,11Z,14Z,17Z))(PC sn-2) | 2 Ferricytochrome b5 + 2 Nicotinamide adenine dinucleotide - reduced + O2 + Phosphatidylcholine(18:1(9Z)/20:3(8Z,11Z,14Z)) => 2 Ferrocytochrome b5 + 2 H2O + 2 Nicotinamide adenine dinucleotide + Phosphatidylcholine(18:1(9Z)/20:4(8Z,11Z,14Z,17Z)) | cytosol | - | - | -
2-lysophosphatidylcholine O-acyl transferase (18:1(9Z)/22:5(7Z,10Z,13Z,16Z,19Z)) | 1-18:1(9Z)-2-lysophosphatidylcholine + (7Z,10Z,13Z,16Z,19Z)-docosapentaenoyl-CoA => Coenzyme A + Phosphatidylcholine(18:1(9Z)/22:5(7Z,10Z,13Z,16Z,19Z)) | cytosol | - | - | -
Delta 4 desaturase (18:1(9Z)/22:6(4Z,7Z,10Z,13Z,16Z,19Z))(PC sn-2) | 2 Ferricytochrome b5 + 2 Nicotinamide adenine dinucleotide - reduced + O2 + Phosphatidylcholine(18:1(9Z)/22:5(7Z,10Z,13Z,16Z,19Z)) => 2 Ferrocytochrome b5 + 2 H2O + 2 Nicotinamide adenine dinucleotide + Phosphatidylcholine(18:1(9Z)/22:6(4Z,7Z,10Z,13Z,16Z,19Z)) | cytosol | - | - | -
Phospholipase A2 (18:1(9Z)/18:3(6Z,9Z,12Z)) (phosphatidylcholine) | H2O + Phosphatidylcholine(18:1(9Z)/18:3(6Z,9Z,12Z)) => 1-18:1(9Z)-2-lysophosphatidylcholine + H+ + Gamma-linolenic acid | cytosol | - | - | -
Omega-3 desaturase (16:0/18:3(9Z,12Z,15Z))(PC sn-2) | 2 Ferricytochrome b5 + 2 Nicotinamide adenine dinucleotide - reduced + O2 + Phosphatidylcholine(16:0/18:2(9Z,12Z)) => 2 Ferrocytochrome b5 + 2 H2O + 2 Nicotinamide adenine dinucleotide + Phosphatidylcholine(16:0/18:3(9Z,12Z,15Z)) | cytosol | - | - | -
Delta-6 desaturase (16:0/18:4(6Z,9Z,12Z,15Z))(PC sn-2) | 2 Ferricytochrome b5 + 2 Nicotinamide adenine dinucleotide - reduced + O2 + Phosphatidylcholine(16:0/18:3(9Z,12Z,15Z)) => 2 Ferrocytochrome b5 + 2 H2O + 2 Nicotinamide adenine dinucleotide + Phosphatidylcholine(16:0/18:4(6Z,9Z,12Z,15Z)) | cytosol | - | - | -
Omega-3 desaturase (16:1(9Z)/18:3(9Z,12Z,15Z))(PC sn-2) | 2 Ferricytochrome b5 + 2 Nicotinamide adenine dinucleotide - reduced + O2 + Phosphatidylcholine(16:1(9Z)/18:2(9Z,12Z)) => 2 Ferrocytochrome b5 + 2 H2O + 2 Nicotinamide adenine dinucleotide + Phosphatidylcholine(16:1(9Z)/18:3(9Z,12Z,15Z)) | cytosol | - | - | -
Delta-6 desaturase (16:1(9Z)/18:4(6Z,9Z,12Z,15Z))(PC sn-2) | 2 Ferricytochrome b5 + 2 Nicotinamide adenine dinucleotide - reduced + O2 + Phosphatidylcholine(16:1(9Z)/18:3(9Z,12Z,15Z)) => 2 Ferrocytochrome b5 + 2 H2O + 2 Nicotinamide adenine dinucleotide + Phosphatidylcholine(16:1(9Z)/18:4(6Z,9Z,12Z,15Z)) | cytosol | - | - | -
Omega-3 desaturase (18:0/18:3(9Z,12Z,15Z))(PC sn-2) | 2 Ferricytochrome b5 + 2 Nicotinamide adenine dinucleotide - reduced + O2 + Phosphatidylcholine(18:0/18:2(9Z,12Z)) => 2 Ferrocytochrome b5 + 2 H2O + 2 Nicotinamide adenine dinucleotide + Phosphatidylcholine(18:0/18:3(9Z,12Z,15Z)) | cytosol | - | - | -
Delta-6 desaturase (18:0/18:4(6Z,9Z,12Z,15Z))(PC sn-2) | 2 Ferricytochrome b5 + 2 Nicotinamide adenine dinucleotide - reduced + O2 + Phosphatidylcholine(18:0/18:3(9Z,12Z,15Z)) => 2 Ferrocytochrome b5 + 2 H2O + 2 Nicotinamide adenine dinucleotide + Phosphatidylcholine(18:0/18:4(6Z,9Z,12Z,15Z)) | cytosol | - | - | -
Phospholipase A2 (18:0/18:4(6Z,9Z,12Z,15Z)) (phosphatidylcholine) | H2O + Phosphatidylcholine(18:0/18:4(6Z,9Z,12Z,15Z)) => 1-18:0-2-lysophosphatidylcholine + H+ + Stearidonic acid C18:4, n-3 | cytosol | - | - | -
2-lysophosphatidylcholine O-acyl transferase (18:0/20:4(8Z,11Z,14Z,17Z)) | 1-18:0-2-lysophosphatidylcholine + (8Z,11Z,14Z,17Z)-eicosatetraenoyl-CoA => Coenzyme A + Phosphatidylcholine(18:0/20:4(8Z,11Z,14Z,17Z)) | cytosol | - | - | -
Delta 5 desaturase (18:0/20:5(5z,8Z,11Z,14Z,17Z))(PC sn-2) | 2 Ferricytochrome b5 + 2 Nicotinamide adenine dinucleotide - reduced + O2 + Phosphatidylcholine(18:0/20:4(8Z,11Z,14Z,17Z)) => 2 Ferrocytochrome b5 + 2 H2O + 2 Nicotinamide adenine dinucleotide + Phosphatidylcholine(18:0/20:5(5Z,8Z,11Z,14Z,17Z)) | cytosol | - | - | -
2-lysophosphatidylcholine O-acyl transferase (18:0/20:3(8Z,11Z,14Z)) | 1-18:0-2-lysophosphatidylcholine + Dihomo-gamma-linolenyl coenzyme A => Coenzyme A + Phosphatidylcholine(18:0/20:3(8Z,11Z,14Z)) | cytosol | - | - | -
Omega-3 desaturase (18:0/20:4(8Z,11Z,14Z,17Z))(PC sn-2) | 2 Ferricytochrome b5 + 2 Nicotinamide adenine dinucleotide - reduced + O2 + Phosphatidylcholine(18:0/20:3(8Z,11Z,14Z)) => 2 Ferrocytochrome b5 + 2 H2O + 2 Nicotinamide adenine dinucleotide + Phosphatidylcholine(18:0/20:4(8Z,11Z,14Z,17Z)) | cytosol | - | - | -
2-lysophosphatidylcholine O-acyl transferase (18:0/22:5(7Z,10Z,13Z,16Z,19Z)) | 1-18:0-2-lysophosphatidylcholine + (7Z,10Z,13Z,16Z,19Z)-docosapentaenoyl-CoA => Coenzyme A + Phosphatidylcholine(18:0/22:5(7Z,10Z,13Z,16Z,19Z)) | cytosol | - | - | -
Delta 4 desaturase (18:0/22:6(4Z,7Z,10Z,13Z,16Z,19Z))(PC sn-2) | 2 Ferricytochrome b5 + 2 Nicotinamide adenine dinucleotide - reduced + O2 + Phosphatidylcholine(18:0/22:5(7Z,10Z,13Z,16Z,19Z)) => 2 Ferrocytochrome b5 + 2 H2O + 2 Nicotinamide adenine dinucleotide + Phosphatidylcholine(18:0/22:6(4Z,7Z,10Z,13Z,16Z,19Z)) | cytosol | - | - | -
Omega-3 desaturase (18:2(9Z,12Z)/18:3(9Z,12Z,15Z))(PC sn-2) | 2 Ferricytochrome b5 + 2 Nicotinamide adenine dinucleotide - reduced + O2 + Phosphatidylcholine(18:2(9Z,12Z)/18:2(9Z,12Z)) => 2 Ferrocytochrome b5 + 2 H2O + 2 Nicotinamide adenine dinucleotide + Phosphatidylcholine(18:2(9Z,12Z)/18:3(9Z,12Z,15Z)) | cytosol | - | - | -
Delta-6 desaturase (18:2(9Z,12Z)/18:4(6Z,9Z,12Z,15Z))(PC sn-2) | 2 Ferricytochrome b5 + 2 Nicotinamide adenine dinucleotide - reduced + O2 + Phosphatidylcholine(18:2(9Z,12Z)/18:3(9Z,12Z,15Z)) => 2 Ferrocytochrome b5 + 2 H2O + 2 Nicotinamide adenine dinucleotide + Phosphatidylcholine(18:2(9Z,12Z)/18:4(6Z,9Z,12Z,15Z)) | cytosol | - | - | -
Delta-6 desaturase (14:0/18:4(6Z,9Z,12Z,15Z))(PC sn-2) | 2 Ferricytochrome b5 + 2 Nicotinamide adenine dinucleotide - reduced + O2 + Phosphatidylcholine(14:0/18:3(9Z,12Z,15Z)) => 2 Ferrocytochrome b5 + 2 H2O + 2 Nicotinamide adenine dinucleotide + Phosphatidylcholine(14:0/18:4(6Z,9Z,12Z,15Z)) | cytosol | - | - | -
Phospholipase A2 (14:0/18:4(6Z,9Z,12Z,15Z)) (phosphatidylcholine) | H2O + Phosphatidylcholine(14:0/18:4(6Z,9Z,12Z,15Z)) => 1-14:0-2-lysophosphatidylcholine + H+ + Stearidonic acid C18:4, n-3 | cytosol | - | - | -
2-lysophosphatidylcholine O-acyl transferase (14:0/20:3(8Z,11Z,14Z)) | 1-14:0-2-lysophosphatidylcholine + Dihomo-gamma-linolenyl coenzyme A => Coenzyme A + Phosphatidylcholine(14:0/20:3(8Z,11Z,14Z)) | cytosol | - | - | -
Omega-3 desaturase (14:0/20:4(8Z,11Z,14Z,17Z))(PC sn-2) | 2 Ferricytochrome b5 + 2 Nicotinamide adenine dinucleotide - reduced + O2 + Phosphatidylcholine(14:0/20:3(8Z,11Z,14Z)) => 2 Ferrocytochrome b5 + 2 H2O + 2 Nicotinamide adenine dinucleotide + Phosphatidylcholine(14:0/20:4(8Z,11Z,14Z,17Z)) | cytosol | - | - | -
2-lysophosphatidylcholine O-acyl transferase (14:0/22:5(7Z,10Z,13Z,16Z,19Z)) | 1-14:0-2-lysophosphatidylcholine + (7Z,10Z,13Z,16Z,19Z)-docosapentaenoyl-CoA => Coenzyme A + Phosphatidylcholine(14:0/22:5(7Z,10Z,13Z,16Z,19Z)) | cytosol | - | - | -
Delta 4 desaturase (14:0/22:6(4Z,7Z,10Z,13Z,16Z,19Z))(PC sn-2) | 2 Ferricytochrome b5 + 2 Nicotinamide adenine dinucleotide - reduced + O2 + Phosphatidylcholine(14:0/22:5(7Z,10Z,13Z,16Z,19Z)) => 2 Ferrocytochrome b5 + 2 H2O + 2 Nicotinamide adenine dinucleotide + Phosphatidylcholine(14:0/22:6(4Z,7Z,10Z,13Z,16Z,19Z)) | cytosol | - | - | -
Delta-6 desaturase (18:1(9Z)/18:4(6Z,9Z,12Z,15Z))(PC sn-2) | 2 Ferricytochrome b5 + 2 Nicotinamide adenine dinucleotide - reduced + O2 + Phosphatidylcholine(18:1(9Z)/18:3(9Z,12Z,15Z)) => 2 Ferrocytochrome b5 + 2 H2O + 2 Nicotinamide adenine dinucleotide + Phosphatidylcholine(18:1(9Z)/18:4(6Z,9Z,12Z,15Z)) | cytosol | - | - | -
Omega-3 desaturase (14:0/18:4(6Z,9Z,12Z,15Z))(PC sn-2) | 2 Ferricytochrome b5 + 2 Nicotinamide adenine dinucleotide - reduced + O2 + Phosphatidylcholine(14:0/18:3(6Z,9Z,12Z)) => 2 Ferrocytochrome b5 + 2 H2O + 2 Nicotinamide adenine dinucleotide + Phosphatidylcholine(14:0/18:4(6Z,9Z,12Z,15Z)) | cytosol | - | - | -
Omega-3 desaturase (14:0/20:5(5Z,8Z,11Z,14Z,17Z))(PC sn-2) | 2 Ferricytochrome b5 + 2 Nicotinamide adenine dinucleotide - reduced + O2 + Phosphatidylcholine(14:0/20:4(5Z,8Z,11Z,14Z)) => 2 Ferrocytochrome b5 + 2 H2O + 2 Nicotinamide adenine dinucleotide + Phosphatidylcholine(14:0/20:5(5Z,8Z,11Z,14Z,17Z)) | cytosol | - | - | -
Omega-3 desaturase (16:0/20:5(5Z,8Z,11Z,14Z,17Z))(PC sn-2) | 2 Ferricytochrome b5 + 2 Nicotinamide adenine dinucleotide - reduced + O2 + Phosphatidylcholine(16:0/20:4(5Z,8Z,11Z,14Z)) => 2 Ferrocytochrome b5 + 2 H2O + 2 Nicotinamide adenine dinucleotide + Phosphatidylcholine(16:0/20:5(5Z,8Z,11Z,14Z,17Z)) | cytosol | - | - | -
Omega-3 desaturase (18:0/20:5(5Z,8Z,11Z,14Z,17Z))(PC sn-2) | 2 Ferricytochrome b5 + 2 Nicotinamide adenine dinucleotide - reduced + O2 + Phosphatidylcholine(18:0/20:4(5Z,8Z,11Z,14Z)) => 2 Ferrocytochrome b5 + 2 H2O + 2 Nicotinamide adenine dinucleotide + Phosphatidylcholine(18:0/20:5(5Z,8Z,11Z,14Z,17Z)) | cytosol | - | - | -
Omega-3 desaturase (18:2(9Z,12Z)/20:5(5Z,8Z,11Z,14Z,17Z))(PC sn-2) | 2 Ferricytochrome b5 + 2 Nicotinamide adenine dinucleotide - reduced + O2 + Phosphatidylcholine(18:2(9Z,12Z)/20:4(5Z,8Z,11Z,14Z)) => 2 Ferrocytochrome b5 + 2 H2O + 2 Nicotinamide adenine dinucleotide + Phosphatidylcholine(18:2(9Z,12Z)/20:5(5Z,8Z,11Z,14Z,17Z)) | cytosol | - | - | -
Omega-6 desaturase (16:0/18:2(9Z,12Z)) (PC sn-2) | 2 Ferricytochrome b5 + 2 Nicotinamide adenine dinucleotide - reduced + O2 + Phosphatidylcholine(16:0/18:1(9Z)) => 2 Ferrocytochrome b5 + 2 H2O + 2 Nicotinamide adenine dinucleotide + Phosphatidylcholine(16:0/18:2(9Z,12Z)) | cytosol | - | - | -
Omega-6 desaturase (16:1(9Z)/18:2(9Z,12Z)) (PC sn-2) | 2 Ferricytochrome b5 + 2 Nicotinamide adenine dinucleotide - reduced + O2 + Phosphatidylcholine(16:1(9Z)/18:1(9Z)) => 2 Ferrocytochrome b5 + 2 H2O + 2 Nicotinamide adenine dinucleotide + Phosphatidylcholine(16:1(9Z)/18:2(9Z,12Z)) | cytosol | - | - | -
Omega-6 desaturase (18:2(9Z,12Z)/14:0) (PC sn-1) | 2 Ferricytochrome b5 + 2 Nicotinamide adenine dinucleotide - reduced + O2 + Phosphatidylcholine(18:1(9Z)/14:0) => 2 Ferrocytochrome b5 + 2 H2O + 2 Nicotinamide adenine dinucleotide + Phosphatidylcholine(18:2(9Z,12Z)/14:0) | cytosol | - | - | -
Omega-6 desaturase (18:2(9Z,12Z)/18:0) (PC sn-1) | 2 Ferricytochrome b5 + 2 Nicotinamide adenine dinucleotide - reduced + O2 + Phosphatidylcholine(18:1(9Z)/18:0) => 2 Ferrocytochrome b5 + 2 H2O + 2 Nicotinamide adenine dinucleotide + Phosphatidylcholine(18:2(9Z,12Z)/18:0) | cytosol | - | - | -
Omega-6 desaturase (18:2(9Z,12Z)/18:1(9Z)) (PC sn-1) | 2 Ferricytochrome b5 + 2 Nicotinamide adenine dinucleotide - reduced + O2 + Phosphatidylcholine(18:1(9Z)/18:1(9Z)) => 2 Ferrocytochrome b5 + 2 H2O + 2 Nicotinamide adenine dinucleotide + Phosphatidylcholine(18:2(9Z,12Z)/18:1(9Z)) | cytosol | - | - | -
Omega-6 desaturase (18:1(9Z)/18:2(9Z,12Z)) (PC sn-2) | 2 Ferricytochrome b5 + 2 Nicotinamide adenine dinucleotide - reduced + O2 + Phosphatidylcholine(18:1(9Z)/18:1(9Z)) => 2 Ferrocytochrome b5 + 2 H2O + 2 Nicotinamide adenine dinucleotide + Phosphatidylcholine(18:1(9Z)/18:2(9Z,12Z)) | cytosol | - | - | -
Omega-3 desaturase (18:1(9Z)/18:3(9Z,12Z,15Z))(PC sn-2) | 2 Ferricytochrome b5 + 2 Nicotinamide adenine dinucleotide - reduced + O2 + Phosphatidylcholine(18:1(9Z)/18:2(9Z,12Z)) => 2 Ferrocytochrome b5 + 2 H2O + 2 Nicotinamide adenine dinucleotide + Phosphatidylcholine(18:1(9Z)/18:3(9Z,12Z,15Z)) | cytosol | - | - | -
Delta-6 desaturase (18:0/18:3(6Z,9Z,12Z))(PC sn-2) | 2 Ferricytochrome b5 + 2 Nicotinamide adenine dinucleotide - reduced + O2 + Phosphatidylcholine(18:0/18:2(9Z,12Z)) => 2 Ferrocytochrome b5 + 2 H2O + 2 Nicotinamide adenine dinucleotide + Phosphatidylcholine(18:0/18:3(6Z,9Z,12Z)) | cytosol | - | - | -
Omega-3 desaturase (18:0/18:4(6Z,9Z,12Z,15Z))(PC sn-2) | 2 Ferricytochrome b5 + 2 Nicotinamide adenine dinucleotide - reduced + O2 + Phosphatidylcholine(18:0/18:3(6Z,9Z,12Z)) => 2 Ferrocytochrome b5 + 2 H2O + 2 Nicotinamide adenine dinucleotide + Phosphatidylcholine(18:0/18:4(6Z,9Z,12Z,15Z)) | cytosol | - | - | -
Phospholipase A2 (18:0/18:3(6Z,9Z,12Z)) (phosphatidylcholine) | H2O + Phosphatidylcholine(18:0/18:3(6Z,9Z,12Z)) => 1-18:0-2-lysophosphatidylcholine + H+ + Gamma-linolenic acid | cytosol | - | - | -
Delta-6 desaturase (14:0/18:3(6Z,9Z,12Z))(PC sn-2) | 2 Ferricytochrome b5 + 2 Nicotinamide adenine dinucleotide - reduced + O2 + Phosphatidylcholine(14:0/18:2(9Z,12Z)) => 2 Ferrocytochrome b5 + 2 H2O + 2 Nicotinamide adenine dinucleotide + Phosphatidylcholine(14:0/18:3(6Z,9Z,12Z)) | cytosol | - | - | -
Phospholipase A2 (14:0/18:3(6Z,9Z,12Z)) (phosphatidylcholine) | H2O + Phosphatidylcholine(14:0/18:3(6Z,9Z,12Z)) => 1-14:0-2-lysophosphatidylcholine + H+ + Gamma-linolenic acid | cytosol | - | - | -
Omega-3 desaturase (14:0/18:3(9Z,12Z,15Z))(PC sn-2) | 2 Ferricytochrome b5 + 2 Nicotinamide adenine dinucleotide - reduced + O2 + Phosphatidylcholine(14:0/18:2(9Z,12Z)) => 2 Ferrocytochrome b5 + 2 H2O + 2 Nicotinamide adenine dinucleotide + Phosphatidylcholine(14:0/18:3(9Z,12Z,15Z)) | cytosol | - | - | -
Delta 5 elongase (docosapentanoic acid forming) | 3 H+ + Malonyl CoA C24H33N7O19P3S + 2 Nicotinamide adenine dinucleotide phosphate - reduced + Timnodonyl coenzyme A => CO2 + Coenzyme A + (7Z,10Z,13Z,16Z,19Z)-docosapentaenoyl-CoA + H2O + 2 Nicotinamide adenine dinucleotide phosphate | cytosol | - | - | -
Omega-3 desaturase (16:1(9Z)/20:5(5Z,8Z,11Z,14Z,17Z))(PC sn-2) | 2 Ferricytochrome b5 + 2 Nicotinamide adenine dinucleotide - reduced + O2 + Phosphatidylcholine(16:1(9Z)/20:4(5Z,8Z,11Z,14Z)) => 2 Ferrocytochrome b5 + 2 H2O + 2 Nicotinamide adenine dinucleotide + Phosphatidylcholine(16:1(9Z)/20:5(5Z,8Z,11Z,14Z,17Z)) | cytosol | - | - | -
Omega-3 desaturase (18:1(9Z)/20:5(5Z,8Z,11Z,14Z,17Z))(PC sn-2) | 2 Ferricytochrome b5 + 2 Nicotinamide adenine dinucleotide - reduced + O2 + Phosphatidylcholine(18:1(9Z)/20:4(5Z,8Z,11Z,14Z)) => 2 Ferrocytochrome b5 + 2 H2O + 2 Nicotinamide adenine dinucleotide + Phosphatidylcholine(18:1(9Z)/20:5(5Z,8Z,11Z,14Z,17Z)) | cytosol | - | - | -
Omega-3 desaturase (20:5(5Z,8Z,11Z,14Z,17Z)/20:5(5Z,8Z,11Z,14Z,17Z))(PC sn-2) | 2 Ferricytochrome b5 + 2 Nicotinamide adenine dinucleotide - reduced + O2 + Phosphatidylcholine(20:5(5Z,8Z,11Z,14Z,17Z)/20:4(5Z,8Z,11Z,14Z)) => 2 Ferrocytochrome b5 + 2 H2O + 2 Nicotinamide adenine dinucleotide + Phosphatidylcholine(20:5(5Z,8Z,11Z,14Z,17Z)/20:5(5Z,8Z,11Z,14Z,17Z)) | cytosol | - | - | -
Omega-3 desaturase (22:6(4Z,7Z,10Z,13Z,16Z,19Z)/20:5(5Z,8Z,11Z,14Z,17Z))(PC sn-2) | 2 Ferricytochrome b5 + 2 Nicotinamide adenine dinucleotide - reduced + O2 + Phosphatidylcholine(22:6(4Z,7Z,10Z,13Z,16Z,19Z)/20:4(5Z,8Z,11Z,14Z)) => 2 Ferrocytochrome b5 + 2 H2O + 2 Nicotinamide adenine dinucleotide + Phosphatidylcholine(22:6(4Z,7Z,10Z,13Z,16Z,19Z)/20:5(5Z,8Z,11Z,14Z,17Z)) | cytosol | - | - | -

Subsystem: Fatty acid biosynthesis: Long chain omega-3 synthesis